Cobalamin transport and metabolism - Escherichia coli APEC O78 (APEC)
KEGG pathway ecoa04980
Organism: Escherichia coli APEC O78 (APEC) (Prokaryotes > Bacteria > Enterobacteria > Escherichia)
Derived from the reference map by orthology, which does not show that the pathway is active here.
Class: Organismal Systems > Digestive system

Interactions and regulation (reference wiring, genes placed by orthology)
Key: -> activation, -| inhibition, => induced expression, =| repressed expression, --- binding, -+- dissociation, ..> indirect effect, -/- lost interaction, ... state change.
Cobamide coenzyme -> APECO78_18295 [MUT]
Cobamide coenzyme --- APECO78_18300 [MMAA]
APECO78_18300 [MMAA] --- APECO78_18295 [MUT]

Genes
APECO78_18300: membrane ATPase/protein kinase [K07588; EC 3.6.5.-]
APECO78_18295: methylmalonyl-CoA mutase [K01847; EC 5.4.99.2]
metH (APECO78_00840): B12-dependent methionine synthase [K00548; EC 2.1.1.13]
